# Histidine metabolism - Aggregatibacter actinomycetemcomitans 624
KEGG pathway aact00340
Organism: Aggregatibacter actinomycetemcomitans 624 (Prokaryotes > Bacteria > other Gammaproteobacteria > Aggregatibacter)
Derived from the reference map by orthology, which does not show that the pathway is active here.
Class: Metabolism > Amino acid metabolism

[Reactions]
* Phosphoribosyl-AMP => 5-(5-Phospho-D-ribosylaminoformimino)-1-(5-phosphoribosyl)-imidazole-4-carboxamide. Phosphoribosyl-AMP + H2O <=> 5-(5-Phospho-D-ribosylaminoformimino)-1-(5-phosphoribosyl)-imidazole-4-carboxamide (R04037, EC 3.5.4.19). Catalysed by phosphoribosyl-AMP cyclohydrolase: ACT75_06665.
* 3-(Imidazol-4-yl)-2-oxopropyl phosphate <=> L-Histidinol phosphate. L-Histidinol phosphate + 2-Oxoglutarate <=> 3-(Imidazol-4-yl)-2-oxopropyl phosphate + L-Glutamate (R03243, EC 2.6.1.9). Catalysed by histidinol-phosphate aminotransferase: ACT75_02070, ACT75_02180.
